Phenylalanine, tyrosine and tryptophan biosynthesis in Veillonella dispar ATCC 17748
Subsystem of . (ModelSEED/MicrobiomeNotebooks), a genome-scale metabolic model of Veillonella dispar ATCC 17748. It holds 19 reactions and 17 genes.
The model file names no subsystems; reactions are grouped by the subsystem or pathway that their identifiers have in BiGG, VMH, KEGG or MetaCyc, so a group may be only a fragment of its pathway.

1. ATP:shikimate 3-phosphotransferase, EC 2.7.1.71
   ATP + Shikimate -> ADP + H+ + 3-phosphoshikimate  (cytosol)
   Genes: NBPJEL_05725 or NBPJEL_08825

2. Phosphoenolpyruvate:3-phosphoshikimate 5-O-(1-carboxyvinyl)-transferase, EC 2.5.1.19
   Phosphoenolpyruvate + 3-phosphoshikimate <-> Phosphate + 5-O--1-Carboxyvinyl-3-phosphoshikimate  (cytosol)
   Genes: NBPJEL_08810

3. 5-O-(1-Carboxyvinyl)-3-phosphoshikimate phosphate-lyase (chorismate-forming), EC 4.2.3.5
   5-O--1-Carboxyvinyl-3-phosphoshikimate -> Phosphate + Chorismate  (cytosol)
   Genes: NBPJEL_08815

4. Chorismate pyruvate-lyase (amino-accepting), EC 4.1.3.27
   L-Glutamine + Chorismate -> Pyruvate + L-Glutamate + H+ + Anthranilate  (cytosol)
   Genes: NBPJEL_00785 and NBPJEL_00790

5. N-(5-Phospho-D-ribosyl)anthranilate:pyrophosphate phosphoribosyl-transferase, EC 2.4.2.18
   Anthranilate + PRPP -> PPi + H+ + N-5-phosphoribosyl-anthranilate  (cytosol)
   Genes: NBPJEL_00795

6. N-(5-Phospho-beta-D-ribosyl)anthranilate ketol-isomerase, EC 5.3.1.24
   N-5-phosphoribosyl-anthranilate <-> 1-(2-carboxyphenylamino)-1-deoxyribulose 5-phosphate  (cytosol)
   Genes: NBPJEL_00800

7. 1-(2-Carboxyphenylamino)-1-deoxy-D-ribulose-5-phosphate carboxy-lyase(cyclizing), EC 4.1.1.48
   H+ + 1-(2-carboxyphenylamino)-1-deoxyribulose 5-phosphate -> H2O + CO2 + Indoleglycerol phosphate  (cytosol)
   Genes: NBPJEL_00800

8. (1S,2R)-1-C-(indol-3-yl)glycerol 3-phosphate D-glyceraldehyde-3-phosphate-lyase, EC 4.1.2.8, 4.2.1.20
   Indoleglycerol phosphate <-> Glyceraldehyde3-phosphate + indol  (cytosol)
   Genes: NBPJEL_00805 and NBPJEL_00810

9. L-serine hydro-lyase (adding indole; L-tryptophan-forming), EC 4.2.1.122, 4.2.1.20
   L-Serine + indol -> H2O + L-Tryptophan  (cytosol)
   Genes: NBPJEL_00805 and NBPJEL_00810

10. Chorismate pyruvatemutase, EC 5.4.99.5
   Chorismate -> Prephenate  (cytosol)
   Genes: NBPJEL_08820 or NBPJEL_05725 or NBPJEL_08820

11. Prephenate:NAD+ oxidoreductase(decarboxylating), EC 1.3.1.12
   NAD + Prephenate -> NADH + CO2 + p-hydroxyphenylpyruvate  (cytosol)
   Genes: NBPJEL_07790 or NBPJEL_08810

12. Prephenate:NADP+ oxidoreductase(decarboxylating), EC 1.3.1.13
   NADP + Prephenate -> NADPH + CO2 + p-hydroxyphenylpyruvate  (cytosol)
   Genes: NBPJEL_07790

13. prephenate hydro-lyase (decarboxylating; phenylpyruvate-forming), EC 4.2.1.51, 4.2.1.91
   H+ + Prephenate -> H2O + CO2 + Phenylpyruvate  (cytosol)
   Genes: NBPJEL_08820 or NBPJEL_05725 or NBPJEL_08820

14. L-arogenate:2-oxoglutarate aminotransferase, EC 2.6.1.57, 2.6.1.78
   Oxaloacetate + Pretyrosine <-> L-Aspartate + Prephenate  (cytosol)
   Genes: NBPJEL_03890

15. chorismate pyruvate-lyase (amino-accepting; anthranilate-forming), EC 4.1.3.27
   NH3 + Chorismate -> H2O + Pyruvate + H+ + Anthranilate  (cytosol)
   Genes: NBPJEL_00785 and NBPJEL_00790

16. Shikimate:NADP+ 3-oxidoreductase, EC 1.1.1.25, 1.1.1.282
   NADP + Shikimate <-> NADPH + H+ + 3-Dehydroshikimate  (cytosol)
   Genes: NBPJEL_08825

17. Phosphoenolpyruvate:D-erythrose-4-phosphate C-(1-carboxyvinyl)transferase (phosphate hydrolysing, 2-carboxy-2-oxoethyl-forming), EC 2.5.1.54, 4.1.2.15
   H2O + Phosphoenolpyruvate + D-Erythrose4-phosphate -> Phosphate + DAHP  (cytosol)
   Genes: NBPJEL_08800

18. 2-Dehydro-3-deoxy-D-arabino-heptonate 7-phosphate phosphate-lyase (cyclyzing), EC 4.2.3.4
   DAHP -> Phosphate + 5-Dehydroquinate  (cytosol)
   Genes: NBPJEL_08570 or NBPJEL_08805

19. 3-Dehydroquinate hydro-lyase, EC 4.2.1.10
   5-Dehydroquinate -> H2O + 3-Dehydroshikimate  (cytosol)
   Genes: NBPJEL_08835

Genes: NBPJEL_00805, NBPJEL_00810, NBPJEL_05725, NBPJEL_08825, NBPJEL_07790, NBPJEL_08810, NBPJEL_08570, NBPJEL_08805, NBPJEL_00785, NBPJEL_00790, NBPJEL_08820, NBPJEL_08815, NBPJEL_03890, NBPJEL_00800, NBPJEL_00795, NBPJEL_08835, NBPJEL_08800